2014_05_23_models_and_deads (marichards/methanococcus): Pantothenate and CoA biosynthesis
Organism: an organism or community that the file does not name
11 reactions and 9 genes.
The model file names no subsystems; reactions are grouped by the subsystem or pathway that their identifiers have in BiGG, VMH, KEGG or MetaCyc, so a group may be only a fragment of its pathway.

1. ATP:pantothenate 4'-phosphotransferase, EC 2.7.1.33
   ATP + PAN <-> ADP + 4-phosphopantothenate  (cytosol)
   Genes: mmp0398

2. phosphopantothenate-cysteine ligase, EC 6.3.2.5
   CTP + L-Cysteine + 4-phosphopantothenate -> CMP + PPi + R-4'-Phosphopantothenoyl-L-cysteine  (cytosol)
   Genes: mmp204 or mmp1606

3. N-[(R)-4'-Phosphopantothenoyl]-L-cysteine carboxy-lyase, EC 4.1.1.36
   H + R-4'-Phosphopantothenoyl-L-cysteine -> CO2 + Phosphopantetheine  (cytosol)
   Genes: (mmp204 or mmp1606) and (mmp204 or mmp1606)

4. ATP:pantetheine-4'-phosphate adenylyltransferase, EC 2.7.7.3
   ATP + Phosphopantetheine <-> PPi + Dephospho-CoA  (cytosol)
   Genes: mmp1093

5. ATP:dephospho-CoA 3'-phosphotransferase, EC 2.7.1.24
   ATP + Dephospho-CoA -> CoA + ADP  (cytosol)
   Genes: mmp1071 or mmp1282

6. (R)-4'-Phosphopantothenate:L-cysteine ligase, EC 6.3.2.5, 6.3.2.51
   ATP + L-Cysteine + 4-phosphopantothenate -> PPi + R-4'-Phosphopantothenoyl-L-cysteine + AMP  (cytosol)
   Genes: mmp204 or mmp1606

7. 2,3-Dihydroxy-3-methylbutanoate:NADP+ oxidoreductase (isomerizing), EC 1.1.1.86
   H + NADPH + ALCTT <-> NADP + 2_3-Dihydroxy-isovalerate  (cytosol)
   Genes: mmp0654

8. 2,3-Dihydroxy-3-methylbutanoate hydro-lyase, EC 4.2.1.9
   2_3-Dihydroxy-isovalerate -> H2O + 3-Methyl-2-oxobutanoate  (cytosol)
   Genes: mmp0318

9. 5,10-Methylenetetrahydrofolate:3-methyl-2-oxobutanoate, EC 2.1.2.11
   H2O + 3-Methyl-2-oxobutanoate + 5-10-Methylenetetrahydrofolate -> 2-Dehydropantoate + Tetrahydrofolate  (cytosol)

10. (R)-Pantoate:NADP+ 2-oxidoreductase, EC 1.1.1.169
   NADP + Pantoate <-> H + NADPH + 2-Dehydropantoate  (cytosol)
   Genes: mmp0672 or mmp0654

11. CoA:apo-[acyl-carrier-protein] pantetheinephosphotransferase, EC 2.7.8.-, 2.7.8.7
   CoA + apo-ACP -> ACP + Adenosine_3-5-bisphosphate  (cytosol)